isoprene biosynthesis II (engineered) in an organism or community that the file does not name
Subsystem of bsubtilis (hollowjellyfish0405/GEM-Analysis-gapseq-AlphaGEM-Zebrafish), a genome-scale metabolic model of an organism or community that the file does not name. It holds 4 reactions and 4 genes.

1. Acetyl-CoA:acetyl-CoA C-acetyltransferase (rxn00178_c0), EC 2.3.1.16, 2.3.1.9
   2 Acetyl-CoA <-> CoA + Acetoacetyl-CoA  (cytosol)
   Genes: sp_O32177_O32177 or sp_P45855_P45855

2. Isopentenyl-diphosphate delta3-delta2-isomerase (rxn00830_c0), EC 5.3.3.2
   Isopentenyldiphosphate <-> DMAPP  (cytosol)
   Genes: sp_P50740_P50740

3. butanoyl-CoA:acetyl-CoA C-butanoyltransferase (rxn00874_c0), EC 2.3.1.9, 2.3.1.16
   Acetyl-CoA + Butyryl-CoA <-> CoA + 3-Oxohexanoyl-CoA  (cytosol)
   Genes: (sp_O32177_O32177 and sp_P45855_P45855) or sp_O07618_O07618

4. Isopentenyl phosphate isomerase (rxn13773_c0), EC 5.3.3.2
   Isopentenyl phosphate <-> DMAP  (cytosol)
   Genes: sp_P50740_P50740